Transport in Finegoldia magna ATCC 29328
Subsystem of EMBL GEMs Finegoldia magna ATCC 29328, a genome-scale metabolic model of Finegoldia magna ATCC 29328. It holds 63 reactions and 56 genes.
The model file names no subsystems; reactions are grouped by the subsystem or pathway that their identifiers have in BiGG, VMH, KEGG or MetaCyc, so a group may be only a fragment of its pathway.

1. 2 Phosphoglycolate transport inout via proton symport
   H+ [extracellular space] + 2-Phosphoglycolate [extracellular space] <-> 2-Phosphoglycolate [cytosol] + H+ [cytosol]

2. L aspartate reversible transport via proton symport
   L-Aspartate [extracellular space] + H+ [extracellular space] <-> L-Aspartate [cytosol] + H+ [cytosol]
   Genes: WP_002841459.1

3. Calcium efflux  via ABC system, EC 3.6.3, 3.6.3.8
   ATP [cytosol] + Calcium [cytosol] + H2O [cytosol] -> ADP [cytosol] + H+ [cytosol] + Phosphate [cytosol] + Calcium [extracellular space]
   Genes: WP_012291192.1

4. Cadmium transport out via ABC system, EC 3.6.3.46
   ATP [cytosol] + Cadmium [cytosol] + H2O [cytosol] -> ADP [cytosol] + H+ [cytosol] + Phosphate [cytosol] + Cadmium [extracellular space]
   Genes: WP_002839937.1 or WP_012290139.1

5. COAt
   CoA [extracellular space] <-> CoA [cytosol]

6. Copper export via ATPase, EC 3.6.3.4
   ATP [cytosol] + Cu2+ [cytosol] + H2O [cytosol] -> ADP [cytosol] + H+ [cytosol] + Phosphate [cytosol] + Cu2+ [extracellular space]
   Genes: WP_012290378.1

7. D-alanine transport via proton symport
   D-Alanine [extracellular space] + H+ [extracellular space] <-> D-Alanine [cytosol] + H+ [cytosol]
   Genes: WP_012290402.1

8. Dodecanoate transport via proton symport
   Dodecanoate (n-C12:0) [periplasm] + H+ [periplasm] -> Dodecanoate (n-C12:0) [cytosol] + H+ [cytosol]

9. Dipeptide transport via ABC system  cgly
   ATP [cytosol] + H2O [cytosol] + Cys-Gly [extracellular space] -> ADP [cytosol] + Cys-Gly [cytosol] + H+ [cytosol] + Phosphate [cytosol]

10. D-serine transport via proton symport
   H+ [extracellular space] + D-Serine [extracellular space] <-> H+ [cytosol] + D-Serine [cytosol]
   Genes: WP_012290402.1

11. Iron (II) transport via ABC system
   ATP [cytosol] + H2O [cytosol] + Fe2+ [extracellular space] -> ADP [cytosol] + Fe2+ [cytosol] + H+ [cytosol] + Phosphate [cytosol]
   Genes: WP_002840549.1 or WP_012290750.1 or WP_012290899.1 or (WP_012290899.1 and ACP8I0_RS06790 [WP_012290900_1])

12. Formate transport in via proton symport
   Formate [extracellular space] + H+ [extracellular space] -> Formate [cytosol] + H+ [cytosol]
   Genes: WP_004166936.1

13. D-fructose transport via PEP:Pyr PTS
   Phosphoenolpyruvate [cytosol] + D-Fructose [extracellular space] -> D-Fructose 1-phosphate [cytosol] + Pyruvate [cytosol]
   Genes: WP_012290956.1

14. Fumarate reversible transport via symport
   Fumarate [extracellular space] + H+ [extracellular space] <-> Fumarate [cytosol] + H+ [cytosol]
   Genes: WP_012290428.1

15. Galactitol transport via PEP:Pyr PTS
   Phosphoenolpyruvate [cytosol] + Galactitol [extracellular space] -> Galactitol 1-phosphate [cytosol] + Pyruvate [cytosol]

16. D-glucose transport via ABC system, EC 3.6.3.17
   ATP [cytosol] + H2O [cytosol] + D-Glucose [extracellular space] -> ADP [cytosol] + D-Glucose [cytosol] + H+ [cytosol] + Phosphate [cytosol]
   Genes: WP_012290202.1 and WP_012290271.1 and WP_012290274.1

17. D-gluconate transport via proton symport, reversible
   D-Gluconate [extracellular space] + H+ [extracellular space] <-> D-Gluconate [cytosol] + H+ [cytosol]
   Genes: WP_012290263.1

18. D-glucuronate transport via proton symport, reversible
   D-Glucuronate [extracellular space] + H+ [extracellular space] <-> D-Glucuronate [cytosol] + H+ [cytosol]
   Genes: WP_012290332.1

19. L-glutamate transport via ABC system, EC 3.6.3.21
   ATP [cytosol] + H2O [cytosol] + L-Glutamate [extracellular space] -> ADP [cytosol] + L-Glutamate [cytosol] + H+ [cytosol] + Phosphate [cytosol]
   Genes: WP_012290835.1 and WP_012290836.1

20. L glutamate transport via proton symport  reversible
   L-Glutamate [extracellular space] + H+ [extracellular space] <-> L-Glutamate [cytosol] + H+ [cytosol]
   Genes: WP_002841459.1

21. Na+/glutamate symport
   L-Glutamate [extracellular space] + Sodium [extracellular space] -> L-Glutamate [cytosol] + Sodium [cytosol]
   Genes: WP_002841459.1 or WP_012290452.1

22. Glycine betaine transport via ABC system
   ATP [cytosol] + H2O [cytosol] + Glycine betaine [extracellular space] -> ADP [cytosol] + Glycine betaine [cytosol] + H+ [cytosol] + Phosphate [cytosol]

23. Glycine betaine transport via proton symport, reversible
   Glycine betaine [extracellular space] + H+ [extracellular space] <-> Glycine betaine [cytosol] + H+ [cytosol]
   Genes: WP_012291116.1

24. Hexadecanoate transport via proton symport
   H+ [periplasm] + Hexadecanoate (n-C16:0) [periplasm] -> H+ [cytosol] + Hexadecanoate (n-C16:0) [cytosol]

25. L histidine reversible transport via proton symport
   H+ [extracellular space] + L-Histidine [extracellular space] <-> H+ [cytosol] + L-Histidine [cytosol]
   Genes: WP_012290238.1

26. Ydroxyphenylacetate transport in via proton symporter
   H+ [extracellular space] + 4-Hydroxyphenylacetate [extracellular space] <-> H+ [cytosol] + 4-Hydroxyphenylacetate [cytosol]

27. Indoleacetaldehyde transport  extracellular
   Indole 3 acetaldehyde [cytosol] <-> Indole 3 acetaldehyde [extracellular space]

28. L isoleucine reversible transport via proton symport
   H+ [extracellular space] + L-Isoleucine [extracellular space] <-> H+ [cytosol] + L-Isoleucine [cytosol]
   Genes: WP_012290954.1

29. L leucine reversible transport via proton symport
   H+ [extracellular space] + L-Leucine [extracellular space] <-> H+ [cytosol] + L-Leucine [cytosol]
   Genes: WP_012290954.1

30. L malate reversible transport via proton symport
   H+ [extracellular space] + L-Malate [extracellular space] <-> H+ [cytosol] + L-Malate [cytosol]
   Genes: WP_012290428.1

31. Namalate symporter
   L-Malate [extracellular space] + Sodium [extracellular space] -> L-Malate [cytosol] + Sodium [cytosol]
   Genes: WP_012290445.1

32. Maltose transport via ABC system, EC 3.6.3.19
   ATP [cytosol] + H2O [cytosol] + Maltose [extracellular space] -> ADP [cytosol] + H+ [cytosol] + Maltose [cytosol] + Phosphate [cytosol]
   Genes: WP_012290202.1 and WP_012290271.1 and WP_012290274.1

33. MALTHPabc
   ATP [cytosol] + H2O [cytosol] + Maltoheptaose [extracellular space] -> ADP [cytosol] + H+ [cytosol] + Maltoheptaose [cytosol] + Phosphate [cytosol]
   Genes: WP_012290202.1 and WP_012290271.1 and WP_012290274.1

34. MAN1P transport inout via proton symport
   H+ [extracellular space] + D-Mannose 1-phosphate [extracellular space] <-> H+ [cytosol] + D-Mannose 1-phosphate [cytosol]

35. D-mannose transport via PEP:Pyr PTS
   Phosphoenolpyruvate [cytosol] + D-Mannose [extracellular space] -> D-Mannose 6-phosphate [cytosol] + Pyruvate [cytosol]

36. L-methionine transport via ABC system
   ATP [cytosol] + H2O [cytosol] + L-Methionine [extracellular space] -> ADP [cytosol] + H+ [cytosol] + L-Methionine [cytosol] + Phosphate [cytosol]
   Genes: WP_002837139.1 and WP_002840091.1 and WP_012290980.1

37. Magnesium transport via ABC system, EC 3.6.3.2
   ATP [cytosol] + H2O [cytosol] + Magnesium [extracellular space] -> ADP [cytosol] + H+ [cytosol] + Magnesium [cytosol] + Phosphate [cytosol]
   Genes: WP_012290329.1

38. Magnesium transport in/out via permease (no H+)
   Magnesium [extracellular space] -> Magnesium [cytosol]
   Genes: WP_002839777.1 or WP_012290472.1

39. Manganese transport via ABC system, EC 3.6.3.35
   ATP [cytosol] + H2O [cytosol] + Mn2+ [extracellular space] -> ADP [cytosol] + H+ [cytosol] + Mn2+ [cytosol] + Phosphate [cytosol]
   Genes: WP_002834944.1

40. Molybdate transport via ABC system, EC 3.6.3.29
   ATP [cytosol] + H2O [cytosol] + Molybdate [extracellular space] -> ADP [cytosol] + H+ [cytosol] + Molybdate [cytosol] + Phosphate [cytosol]
   Genes: WP_012290543.1 and WP_012290544.1 and WP_012290545.1

41. Sodium proton antiporter (H:NA is 2)
   Sodium [cytosol] + 2 H+ [extracellular space] -> 2 H+ [cytosol] + Sodium [extracellular space]

42. Nitrate transport in via proton symport
   H+ [extracellular space] + Nitrate [extracellular space] -> H+ [cytosol] + Nitrate [cytosol]

43. Octadecanoate transport via proton symport
   H+ [periplasm] + Octadecanoate (n-C18:0) [periplasm] -> H+ [cytosol] + Octadecanoate (n-C18:0) [cytosol]

44. Ornithine transport in via proton symport
   H+ [extracellular space] + L Ornithine [extracellular space] -> H+ [cytosol] + L Ornithine [cytosol]

45. PACt2r
   H+ [extracellular space] + Phenylacetic acid [extracellular space] <-> H+ [cytosol] + Phenylacetic acid [cytosol]

46. Phosphate transport via ABC system, EC 3.6.3.27
   ATP [cytosol] + H2O [cytosol] + Phosphate [extracellular space] -> ADP [cytosol] + H+ [cytosol] + 2 Phosphate [cytosol]
   Genes: WP_012290501.1 or (WP_012290187.1 and WP_012290501.1 and WP_012290502.1 and WP_012290503.1)

47. Phosphate transport in/out via three Na+ symporter
   3 Sodium [extracellular space] + Phosphate [extracellular space] -> 3 Sodium [cytosol] + Phosphate [cytosol]
   Genes: WP_002839156.1

48. D O Phosphoserine transport inout via proton symport
   H+ [extracellular space] + D-O-Phosphoserine [extracellular space] <-> H+ [cytosol] + D-O-Phosphoserine [cytosol]

49. O Phospho L serine transport in via proton symport
   H+ [extracellular space] + O-Phospho-L-serine [extracellular space] <-> H+ [cytosol] + O-Phospho-L-serine [cytosol]

50. D-ribose transport via ABC system, EC 3.6.3.17
   ATP [cytosol] + H2O [cytosol] + D-Ribose [extracellular space] -> ADP [cytosol] + H+ [cytosol] + Phosphate [cytosol] + D-Ribose [cytosol]
   Genes: WP_012290202.1 and WP_012290271.1 and WP_012290274.1

51. Riboflavin transport in via proton symport
   H+ [extracellular space] + Riboflavin [extracellular space] -> H+ [cytosol] + Riboflavin [cytosol]
   Genes: WP_002837231.1

52. Ferredoxin:NAD oxidoreductase ( 2 protons traslocation)
   3 H+ [cytosol] + NAD+ [cytosol] + Ferredoxin (reduced form 4:2) [cytosol] -> NADH [cytosol] + 2 H+ [extracellular space] + Ferredoxin (oxidized form 4:2) [cytosol]
   Genes: WP_002838775.1 and WP_002840564.1 and WP_002841152.1 and WP_002841223.1 and WP_012290348.1 and WP_012290350.1

53. Sulfur diffusion
   Sulfur [extracellular space] <-> Sulfur [cytosol]
   Genes: none (spontaneous)

54. Trehalose  transport via ABC system
   ATP [cytosol] + H2O [cytosol] + Trehalose [extracellular space] -> ADP [cytosol] + H+ [cytosol] + Phosphate [cytosol] + Trehalose [cytosol]
   Genes: WP_012290202.1 and WP_012290271.1 and WP_012290274.1

55. L tryptophan reversible transport via proton symport
   H+ [extracellular space] + L-Tryptophan [extracellular space] <-> H+ [cytosol] + L-Tryptophan [cytosol]
   Genes: WP_012290374.1

56. Tetradecanoate transport via proton symport
   H+ [periplasm] + Tetradecanoate (n-C14:0) [periplasm] -> H+ [cytosol] + Tetradecanoate (n-C14:0) [cytosol]

57. Uracil transport in via proton symport
   H+ [extracellular space] + Uracil [extracellular space] -> H+ [cytosol] + Uracil [cytosol]
   Genes: WP_002837683.1

58. Urate permease
   H+ [extracellular space] + Urate [extracellular space] <-> H+ [cytosol] + Urate [cytosol]

59. L valine reversible transport via proton symport
   H+ [extracellular space] + L-Valine [extracellular space] <-> H+ [cytosol] + L-Valine [cytosol]
   Genes: WP_012290954.1

60. Xanthine transport in via proton symport
   H+ [extracellular space] + Xanthine [extracellular space] -> H+ [cytosol] + Xanthine [cytosol]
   Genes: WP_012290775.1

61. Zinc transport via ABC system, EC 3.6.3.5
   ATP [cytosol] + H2O [cytosol] + Zinc [extracellular space] -> ADP [cytosol] + H+ [cytosol] + Phosphate [cytosol] + Zinc [cytosol]
   Genes: WP_002834944.1 or (WP_012290704.1 and WP_012290705.1 and WP_012290706.1)

62. Cobalt transport via ABC system
   ATP [cytosol] + H2O [cytosol] + Co2+ [extracellular space] -> ADP [cytosol] + Co2+ [cytosol] + H+ [cytosol] + Phosphate [cytosol]
   Genes: WP_002837191.1 and WP_002837274.1 and WP_012290838.1

63. Cobalt (Co+2) transport via diffusion (extracellular to cytoplasm)
   Co2+ [cytosol] <-> Co2+ [extracellular space]
   Genes: WP_002839777.1